One subsystem of blankName (QuantitativeBiology/ai-hackathon-humangem), a genome-scale metabolic model of Homo sapiens: 441 reactions and 70 genes (part 1 of 3).

- ocosatetraenoylcarnitine [cytosol] <=> ocosatetraenoylcarnitine [mitochondria]. Transport into the Mitochondria (Carnitine), encoded by SLC25A20. MetaNetX MNXR95487.
- H2O + NAD+ + 2(S)-pristanal => 2 H+ + NADH + (2S)-pristanic acid in the cytosol. Aldehyde Dehydrogenase (Pristanal, NAD), encoded by ALDH3A2. PMID 11591435, 8528251. Rhea 44016; MetaNetX MNXR95747.
- ATP + CoA + (2S)-pristanic acid => AMP + PPi + Pristanoyl Coenzyme A in the cytosol. Fatty-Acid- Coenzyme A Ligase (EC 6.2.1.3), encoded by SLC27A2. PMID 11591435. MetaNetX MNXR99180.
- eicosanoylcarnitine [cytosol] <=> eicosanoylcarnitine [mitochondria]. Transport into the Mitochondria (Carnitine), encoded by SLC25A20. MetaNetX MNXR95916.
- L-palmitoylcarnitine [cytosol] <=> L-palmitoylcarnitine [mitochondria]. C160 Transport into the Mitochondria, encoded by SLC25A20. PMID 14598172. MetaNetX MNXR96385.
- palmitoleoyl-carnitine [cytosol] <=> palmitoleoyl-carnitine [mitochondria]. C161 Transport into the Mitochondria (EC 2.3.1.21), encoded by SLC25A20. MetaNetX MNXR96390.
- stearoylcarnitine [cytosol] <=> stearoylcarnitine [mitochondria]. C180 Transport into the Mitochondria, encoded by SLC25A20. PMID 14598172. MetaNetX MNXR96394.
- arachidonyl-carnitine [cytosol] <=> arachidonyl-carnitine [mitochondria]. Arachidonic Acid Transport into the Mitochondria, encoded by SLC25A20. PMID 14598172. MetaNetX MNXR96401.
- docosahexaenoylcarnitine [cytosol] <=> docosahexaenoylcarnitine [mitochondria]. C226 Transport into the Mitochondria, no gene assigned. PMID 14598172. MetaNetX MNXR96404.
- (7Z,10Z,13Z,16Z,19Z)-docosapentaenoylcarnitine [cytosol] <=> (7Z,10Z,13Z,16Z,19Z)-docosapentaenoylcarnitine [mitochondria]. Transport into the Mitochondria (Carnitine), encoded by SLC25A20. MetaNetX MNXR96772.
- (4Z,7Z,10Z,13Z,16Z)-docosapentaenoylcarnitine [cytosol] <=> (4Z,7Z,10Z,13Z,16Z)-docosapentaenoylcarnitine [mitochondria]. Transport into the Mitochondria (Carnitine) (EC 3.5.4.12), encoded by SLC25A20. MetaNetX MNXR97197.
- eicosatrienoylcarnitine [cytosol] <=> eicosatrienoylcarnitine [mitochondria]. Transport into the Mitochondria (Carnitine), encoded by SLC25A20. MetaNetX MNXR97503.
- 2,6-dimethylheptanoyl-carnitine [cytosol] <=> 2,6-dimethylheptanoyl-carnitine [mitochondria]. Transport of 2, 6 Dimethylheptanoyl Carnitine, Mitochondrial (EC 2.5.1.1), no gene assigned. MetaNetX MNXR97522.
- 4,8-dimethylnonanoylcarnitine [cytosol] <=> 4,8-dimethylnonanoylcarnitine [mitochondria]. 4, 8 Dimethylnonanoyl Carnitine Transport, Mitochondrial (EC 2.3.1.21), no gene assigned. PMID 9299016, 9819701. MetaNetX MNXR96433.
- (8Z,11Z,14Z,17Z)-eicosatetraenoylcarnitine [cytosol] <=> (8Z,11Z,14Z,17Z)-eicosatetraenoylcarnitine [mitochondria]. Transport of 8Z,11Z,14Z,17Z-Eicosatetraenoylcarnitine, Mitochondrial, encoded by SLC25A20. MetaNetX MNXR97911.
- H2O + Cis-Tetradec-7-Enoyl-[Acyl-Carrier Protein] (N-C14:1) <=> (9E)-tetradecenoic acid + [ACP] + H+ in the cytosol. Fatty-Acyl-Acp Hydrolase (EC 3.1.2.14), encoded by OLAH. PMID 9159116. MetaNetX MNXR99093.
- H2O + Cis-Hexadec-9-Enoyl-[Acyl-Carrier Protein] (N-C16:1) <=> [ACP] + H+ + palmitolate in the cytosol. Fatty-Acyl-Acp Hydrolase (EC 3.1.2.14), encoded by OLAH. PMID 9159116. MetaNetX MNXR99103.
- H2O + Octadecanoyl-ACP (N-C18:0ACP) <=> [ACP] + H+ + stearate in the cytosol. Fatty-Acyl-Acp Hydrolase (EC 3.1.2.14), encoded by OLAH. PMID 9159116. MetaNetX MNXR99106.
- H2O + Cis-Octadec-11-Enoyl-[Acyl-Carrier Protein] (N-C18:1) <=> [ACP] + H+ + oleate in the cytosol. Fatty-Acyl-Acp Hydrolase (EC 3.1.2.14), encoded by OLAH. PMID 9159116. MetaNetX MNXR99113.
- H2O + Linoleic Acid ACP (All Cis) <=> [ACP] + H+ + linoleate in the cytosol. Fatty-Acyl-Acp Hydrolase (EC 3.1.2.14), no gene assigned. PMID 9159116. MetaNetX MNXR99116.
- H2O + Linoelaidic Acid ACP (All Trans) <=> (6Z,9Z)-octadecadienoic acid + [ACP] + H+ in the cytosol. Fatty-Acyl-Acp Hydrolase (EC 3.1.2.14), no gene assigned. PMID 9159116. MetaNetX MNXR99117.
- H2O + Octadecynoyl-ACP (N-C18:2ACP) <=> [ACP] + H+ + Octadecadienoate (N-C18:2) in the cytosol. Fatty-Acyl-Acp Hydrolase (EC 3.1.2.14), encoded by OLAH. PMID 9159116. MetaNetX MNXR99118.
- ATP + CoA + palmitolate => AMP + PPi + (2E)-hexadecenoyl-CoA in the cytosol. Long-Chain-Fatty-Acid---Coa Ligase (EC 6.2.1.3), encoded by ACSL4 or ACSL3 or ACSBG2 or SLC27A2 or ACSL1 or ACSL6 or ACSL5. PMID 8584017. MetaNetX MNXR105452.
- L-carnitine + (2E)-hexadecenoyl-CoA <=> CoA + hexadecenoylcarnitine(9) in the cytosol. Carnitine O-Palmitoyltransferase (EC 2.3.1.21), encoded by CPT1A or CPT1C or CPT1B. MetaNetX MNXR96388.
- hexadecenoylcarnitine(9) [cytosol] <=> hexadecenoylcarnitine(9) [mitochondria]. C161 Transport into the Mitochondria (EC 2.3.1.21), encoded by SLC25A20. MetaNetX MNXR96389.
- CoA + hexadecenoylcarnitine(9) <=> (2E)-hexadecenoyl-CoA + L-carnitine in the mitochondria. C161 Transport into the Mitochondria (EC 2.3.1.21), encoded by CPT2. MetaNetX MNXR96388.
- (2E)-hexadecenoyl-CoA + 4 CoA + 3 FAD + 4 H2O + 4 NAD+ => 4 acetyl-CoA + 3 FADH2 + 4 H+ + 4 NADH + octanoyl-CoA in the mitochondria. Beta Oxidation Fatty Acid (EC 4.2.1.74), encoded by ACADM or ACADS. MetaNetX MNXR99301.
- CoA + 3-Oxo-Cis-8-Tetradecenoyl Coenzyme A <=> acetyl-CoA + Cis-6-Dodecenoyl Coenzyme A in the mitochondria. Acetyl Coenzyme A C-Acyltransferase (EC 2.3.1.16), encoded by HADHA or HADHB or ACAA2. PMID 10407780, 7775433.
- O2 + Cis-6-Dodecenoyl Coenzyme A => H2O2 + trans,cis-lauro-2,6-dienoyl-CoA in the mitochondria. Acyl Coenzyme A Oxidase (EC 1.3.3.6), encoded by ACOX1. PMID 11356164, 7775433.
- NADP+ + octanoyl-CoA <=> (2E)-octenoyl-CoA + H+ + NADPH in the mitochondria. Trans-Oct-2-Enoyl Coenzyme A Reductase (EC 1.3.1.38), encoded by MECR. PMID 12654921. Rhea 44955, 44952.
- NADP+ + palmitoyl-CoA <=> (2E)-hexadecenoyl-CoA + H+ + NADPH in the mitochondria. Trans-Hexadec-2-Enoyl Coenzyme A Reductase (EC 1.3.1.38), encoded by MECR. PMID 12654921. MetaNetX MNXR95375.
- CoA + octadecenoylcarnitine(5) <=> L-carnitine + oleoyl-CoA in the mitochondria. Transport of Octadecenoyl Coenzyme A into Mitochondrial Matrix (EC 2.3.1.21), encoded by CPT2. PMID 1528846, 1988962. MetaNetX MNXR96396.
- (9E)-octadecenoylcarnitine + CoA <=> (2E)-octadecenoyl-CoA + L-carnitine in the mitochondria. Carnitine Transferase (EC 2.6.1.1), encoded by CPT2. MetaNetX MNXR97913.
- (2E)-octadecenoyl-CoA + 5 CoA + 4 FAD + 5 H2O + 5 NAD+ => 5 acetyl-CoA + 4 FADH2 + 5 H+ + 5 NADH + octanoyl-CoA in the mitochondria. Beta Oxidation Fatty Acid (EC 4.2.1.74), encoded by ACADM or ACADS. MetaNetX MNXR99315.
- CoA + hexacosanoylcarnitine <=> L-carnitine + hexacosanoyl-CoA in the mitochondria. Carnitine Transferase, encoded by CPT2. MetaNetX MNXR100616.
- CoA + tetracosanoylcarnitine <=> L-carnitine + tetracosanoyl-CoA in the mitochondria. Transport into the Mitochondria (Carnitine), encoded by CPT2. MetaNetX MNXR101063.
- CoA + Alpha-Linolenyl Carnitine <=> L-carnitine + linolenoyl-CoA in the mitochondria. Carnitine Transferase, encoded by CPT2. MetaNetX MNXR101108.
- CoA + (15Z)-tetracosenoylcarnitine <=> L-carnitine + (15Z)-tetracosenoyl-CoA in the mitochondria. Carnitine Transferase (EC 2.1.1.28), encoded by CPT2. MetaNetX MNXR102022.
- CoA + (9Z,12Z,15Z,18Z,21Z)-tetracosapentaenoylcarnitine <=> L-carnitine + (9Z,12Z,15Z,18Z,21Z)-tetracosapentaenoyl-CoA in the mitochondria. Carnitine Transferase, encoded by CPT2. MetaNetX MNXR104785.
- CoA + (6Z,9Z,12Z,15Z,18Z)-tetracosapentaenoylcarnitine <=> L-carnitine + (6Z,9Z,12Z,15Z,18Z)-tetracosapentaenoyl-CoA in the mitochondria. Carnitine Transferase, encoded by CPT2. MetaNetX MNXR104789.
- CoA + (9Z,12Z,15Z,18Z)-tetracosatetraenoylcarnitine <=> L-carnitine + (9Z,12Z,15Z,18Z)-tetracosatetraenoyl-CoA in the mitochondria. Carnitine Transferase (EC 3.6.1.15), encoded by CPT2. MetaNetX MNXR104793.
- L-carnitine [mitochondria] + propanoyl-CoA [cytosol] <=> L-carnitine [cytosol] + propanoyl-CoA [mitochondria]. Active Transport, no gene assigned. PMID 12133002, 4475632, 5810070. MetaNetX MNXR105469.
- L-carnitine + oleoyl-CoA <=> CoA + octadecenoylcarnitine(5) in the cytosol. Transport of Octadecenoyl Coenzyme A into Mitochondrial Matrix (EC 2.3.1.21), encoded by CPT1A or CPT1C or CPT1B. PMID 1988962. MetaNetX MNXR96396.
- octadecenoylcarnitine(5) [cytosol] <=> octadecenoylcarnitine(5) [mitochondria]. C181 Transport into the Mitochondria (EC 2.3.1.21), encoded by SLC25A20. PMID 14598172. MetaNetX MNXR96397.
- (2E)-octadecenoyl-CoA + L-carnitine <=> (9E)-octadecenoylcarnitine + CoA in the cytosol. Carnitine O-Palmitoyltransferase (EC 2.3.1.21), encoded by CPT1A or CPT1C or CPT1B. MetaNetX MNXR97913.
- (9E)-octadecenoylcarnitine [cytosol] <=> (9E)-octadecenoylcarnitine [mitochondria]. Transport of (9E)-Octadecenoylcarnitine, Mitochondrial (EC 2.3.1.21), encoded by SLC25A20. MetaNetX MNXR97914.
- L-carnitine + linolenoyl-CoA <=> CoA + Alpha-Linolenyl Carnitine in the cytosol. Carnitine O-Palmitoyltransferase (EC 2.3.1.21), encoded by CPT1A or CPT1C or CPT1B. MetaNetX MNXR101108.
- Alpha-Linolenyl Carnitine [cytosol] <=> Alpha-Linolenyl Carnitine [mitochondria]. Transport into the Mitochondria (Carnitine), encoded by SLC25A20. MetaNetX MNXR101109.
- decanoyl-CoA + L-carnitine <=> CoA + Decanoyl Carnitine in the cytosol. Production of Decanoylcarnitine, encoded by CPT1A or CPT1C or CPT1B. PMID 18767270, 18075239.
- L-carnitine + Decenoyl Coenzyme A <=> CoA + Decenoyl Carnitine in the cytosol. Production of Decenoylcarnitine, encoded by CPT1A or CPT1C or CPT1B. PMID 7551818.
- L-carnitine + Decadienoyl Coenzyme A <=> CoA + Decadienoyl Carnitine in the cytosol. Production of Decadienoylcarnitine, encoded by CPT1A or CPT1C or CPT1B. PMID 19578400.
- L-carnitine + Sebacoyl Coenzyme A <=> CoA + Sebacoyl Carnitine in the cytosol. Production of Sebacoylcarnitine, encoded by CPT1A or CPT1C or CPT1B. PMID 20173117. MetaNetX MNXR96375.
- Sebacoyl Carnitine [peroxisome] <=> Sebacoyl Carnitine [cytosol]. Transport of Sebacoyl Carnitine into Cytosol, encoded by SLC25A20. PMID 18264800, 11001805, 10486279, 11257506. MetaNetX MNXR96374.
- L-carnitine + (S)-hydroxydecanoyl-CoA <=> CoA + 3-Hydroxydecanoylcarnitine in the cytosol. Production of 3-Ohdecanoylcarnitinec, encoded by CPT1A or CPT1C or CPT1B. PMID 10657396, 15794660. MetaNetX MNXR96376.
- L-carnitine + (2E)-dodecenoyl-CoA <=> CoA + Dodecenoyl Carnitine in the cytosol. Production of Dodecenoylcarnitine, encoded by CPT1A or CPT1C or CPT1B. PMID 18678604.
- L-carnitine + (S)-3-hydroxydodecanoyl-CoA <=> CoA + 3-Hydroxydodecanoylcarnitine in the cytosol. Production of 3-Ohdodecanoylcarnitinec, encoded by CPT1A or CPT1C or CPT1B. PMID 10657396, 15794660. MetaNetX MNXR96379.
- L-carnitine + Tetradecenoyl Coenzyme A <=> CoA + Tetradecenoyl Carnitine in the cytosol. Production of Tetradecenoylcarnitine, encoded by CPT1A or CPT1C or CPT1B. PMID 19327992, 18670371, 15466478, 11433098.
- L-carnitine + 3-Hydroxy Tetradecenoyl-7 Coenzyme A <=> CoA + 3-Hydroxy Tetradecenoyl-7-Carnitine in the cytosol. Production of 3-Hydroxytetradecenoyl Carnitine, encoded by CPT1A or CPT1C or CPT1B. PMID 21281499.
- L-carnitine + Tetradecadienoyl Coenzyme A <=> CoA + Tetradecadienoyl Carnitine in the cytosol. Production of Tetradecadienoylcarnitine, encoded by CPT1A or CPT1C or CPT1B. PMID 11433098.
- L-carnitine + 3-Hydroxy Trans5,8Tetradecadienoyl Coenzyme A <=> CoA + 3-Hydroxy Trans5,8Tetradecadienoyl Carnitine in the cytosol. Production of 3-Hydroxytetradeca Dienoyl Carnitine, encoded by CPT1A or CPT1C or CPT1B. PMID 21281499.
- L-carnitine + (S)-3-hydroxytetradecanoyl-CoA <=> CoA + 3-Hydroxy-Tetradecanoyl Carnitine in the cytosol. Production of 3-Hydroxytetradecanoylcarnitine, encoded by CPT1A or CPT1C or CPT1B. PMID 15896654. MetaNetX MNXR96382.
- L-carnitine + 3-Hydroxyhexadecenoyl Coenzyme A <=> CoA + 3-Hydroxyhexadecenoylcarnitine in the cytosol. Production of 3-Hydroxyhexadecenoylcarnitine, encoded by CPT1A or CPT1C or CPT1B. PMID 15794660.
- L-carnitine + 3-Hydroxy Trans7,10-Hexadecadienoyl Coenzyme A <=> CoA + 3-Hydroxy Trans7,10-Hexadecadienoyl Carnitine in the cytosol. Production of 3-Hydroxy Hexadecadienoyl Carnitine, encoded by CPT1A or CPT1C or CPT1B. PMID 21281499.
- L-carnitine + Hexadecanedioyl Coenzyme A <=> CoA + Hexadecanedioic Acid Mono-L-Carnitine Ester in the cytosol. Production of Hexadecanedioylcarnitine, encoded by CPT1A or CPT1C or CPT1B. PMID 20173117. Journal of lipid research vol 15(1974)
- L-carnitine + 3-Hydroxyhexadecanoyl Coenzyme A <=> CoA + 3-Hydroxyhexadecanoylcarnitine in the cytosol. Production of 3-Hydroxyhexadecanoylcarnitinec, encoded by CPT1A or CPT1C or CPT1B. PMID 15794660. MetaNetX MNXR96392.
- L-carnitine + 3-Hydroxyoctadecenoyl Coenzyme A <=> CoA + 3-Hydroxy-Octadecenoyl Carnitine in the cytosol. Production of 3-Hydroxyoctadecenoylcarnitinec, encoded by CPT1A or CPT1C or CPT1B. PMID 15794660.
- L-carnitine + 3-Hydroxyoctadecadienoyl Coenzyme A <=> CoA + 3-Hydroxyoctadecadienoylcarnitine in the cytosol. Production of 3-Hydroxyoctadecadienoylcarnitine, encoded by CPT1A or CPT1C or CPT1B. PMID 15794660.
- L-carnitine + (S)-3-Hydroxyoctadecanoyl Coenzyme A <=> CoA + 3-Hydroxyoctadecanoyl Carnitine in the cytosol. Production of 3-Hydroxyoctadecanoylcarnitine, encoded by CPT1A or CPT1C or CPT1B. PMID 7977144.
- L-carnitine + (R)-3-hydroxybutanoyl-CoA <=> CoA + 3-Hydroxy Butyryl Carnitine in the cytosol. Production of 3-Hydroxybytyryl Carnitinec, encoded by CPT1A or CPT1C or CPT1B. PMID 17442642. MetaNetX MNXR96417.
- L-carnitine + isovaleryl-CoA <=> CoA + Isovaleryl Carnitine in the cytosol. Production of Isovalerylcarnitine, encoded by CPT1A or CPT1C or CPT1B. PMID 20807522, 20591710. MetaNetX MNXR96421.
- L-carnitine + tiglyl-CoA <=> CoA + Tiglyl Carnitine in the cytosol. Production of Tiglylcarnitine, encoded by CPT1A or CPT1C or CPT1B. PMID 8930414, 14518824. MetaNetX MNXR96422.
- hexanoyl-CoA + L-carnitine <=> CoA + Hexanoyl Carnitine in the cytosol. Production of Hexanoylcarnitine, encoded by CPT1A or CPT1C or CPT1B. PMID 8214594, 8496747, 8491807.
- L-carnitine + Adipoyl Coenzyme A <=> CoA + Adipoyl Carnitine in the cytosol. Production of Adipoylcarnitine, encoded by CPT1A or CPT1C or CPT1B. MetaNetX MNXR95475.
- Adipoyl Carnitine [peroxisome] <=> Adipoyl Carnitine [cytosol]. Transport of Adipoyl Carnitine into Cytosol, encoded by SLC25A20. PMID 18264800, 11001805, 10486279, 11257506. MetaNetX MNXR96424.
- L-carnitine + Octenoyl Coenzyme A <=> CoA + Octenoyl Carnitine in the cytosol. Production of Ocetenoylcarnitine, encoded by CPT1A or CPT1C or CPT1B. PMID 16046200.
- L-carnitine + Suberyl Coenzyme A <=> CoA + Suberyl Carnitine in the cytosol. Production of Suberylcarnitine, encoded by CPT1A or CPT1C or CPT1B. MetaNetX MNXR96430.
- Suberyl Carnitine [peroxisome] <=> Suberyl Carnitine [cytosol]. Transport of Suberyl Carnitine into Cytosol, encoded by SLC25A20. PMID 18264800, 11001805, 10486279, 11257506. MetaNetX MNXR96431.
- L-carnitine + Dodecanedioyl Coenzyme A <=> CoA + Dodecanedioyl Carnitine in the cytosol. Formation of Dodecanedioyl Carnitine, encoded by CPT1A or CPT1C or CPT1B. PMID 16146704.
- Dodecanedioyl Carnitine [peroxisome] <=> Dodecanedioyl Carnitine [cytosol]. Transport of Dodecanedioyl Carnitine into Cytosol, encoded by SLC25A20. PMID 18264800, 11001805, 10486279, 11257506.
- L-carnitine + succinyl-CoA <=> CoA + Succinyl Carnitine in the cytosol. Succ->C4Dcc, encoded by CPT1A or CPT1C or CPT1B. PMID 15060085.
- Succinyl Carnitine [peroxisome] <=> Succinyl Carnitine [cytosol]. Transport of Succinyl Carnitine into Cytosol, encoded by SLC25A20. PMID 18264800, 11001805, 10486279, 11257506. MetaNetX MNXR96416.
- H+ + L-carnitine + glutaryl-CoA <=> CoA + Glutaryl Carnitine in the cytosol. Production of Glutaryl Carnitine, encoded by CPT1A or CPT1C or CPT1B. PMID 16602100. http://www.perkinelmergenetics.com/GlutaricAcidemiaTypeI.html
- L-carnitine + 3-Hydroxyisovaleryl Coenzyme A <=> CoA + 3-Hydroxy-Isovaleryl Carnitine in the cytosol. (3-Hydroxyisovalerylcoa->3-Hydroxyisovalerylcarnitine), encoded by CPT1A or CPT1C or CPT1B. PMID 8582058. http://www.perkinelmergenetics.com/3Hydroxy3MethylglutarylCoALyaseDeficiency.html
- L-carnitine + 11-Octadecenoyl Coenzyme A <=> CoA + 11-Octadecenoyl Carnitine in the cytosol. Transport of 11-Octadecenoyl Carnitine into the Mitochondrial Matrix, encoded by CPT1A or CPT1C or CPT1B. PMID 10856709, 9063439, 11257506. MetaNetX MNXR102139.
- 11-Octadecenoyl Carnitine [cytosol] <=> 11-Octadecenoyl Carnitine [mitochondria]. Transport of 11-Octadecenoyl Carnitine into the Mitochondrial Matrix, encoded by SLC25A20. PMID 10856709, 9063439, 11257506. MetaNetX MNXR102140.
- CoA + 11-Octadecenoyl Carnitine <=> L-carnitine + 11-Octadecenoyl Coenzyme A in the mitochondria. Transport of 11-Octadecenoyl Carnitine into the Mitochondrial Matrix, encoded by CPT2. PMID 10856709, 9063439, 11257506. MetaNetX MNXR102139.
- CoA + Octadecenoyl Carnitine (Hypothetical, Position Of Double Bond Unknown) <=> L-carnitine + Octadecenoyl Coenzyme A in the mitochondria. Transport of Octadecenoyl Coenzyme A into Mitochondrial Matrix, encoded by CPT2. PMID 10856709, 9063439, 11257506.
- FAD + H2O + Octadecenoyl Coenzyme A => FADH2 + 3-Hydroxyoctadecenoyl Coenzyme A in the mitochondria. Fatty Acid Beta Oxidation (C18:1->C18:1Oh), Mitochondrial, encoded by ACADVL and HADHA. PMID 9510849.
- 3-Hydroxyoctadecenoyl Coenzyme A [mitochondria] <=> 3-Hydroxyoctadecenoyl Coenzyme A [cytosol]. Transport of 3-Hydroxyoctadecenoylcoa from Mitochondria into the Cytosol, encoded by DBI. PMID 20511713, 11859412, 16908521, 8001684.
- 5 CoA + 4 FAD + 5 H2O + 5 NAD+ + 11-Octadecenoyl Coenzyme A => 5 acetyl-CoA + 4 FADH2 + 5 H+ + 5 NADH + octanoyl-CoA in the mitochondria. Beta Oxidation Fatty Acid (EC 4.2.1.74), encoded by ACADM or ACADS. MetaNetX MNXR99316.
- CoA + FAD + H2O + NAD+ + 11-Octadecenoyl Coenzyme A => acetyl-CoA + FADH2 + H+ + NADH + palmitoleoyl-CoA in the mitochondria. Fatty Acid Beta Oxidation (C18:1->C16:1), Mitochondrial, encoded by ACADVL and HADHA and HADHB. PMID 20195903, 20490924, 17143551.
- 4 CoA + 3 FAD + 4 H2O + 4 NAD+ + palmitoleoyl-CoA => 4 acetyl-CoA + 3 FADH2 + 4 H+ + 4 NADH + octanoyl-CoA in the mitochondria. Beta Oxidation Fatty Acid (EC 4.2.1.74), encoded by ACADM or ACADS. MetaNetX MNXR99302.
- CoA + FAD + H2O + NAD+ + palmitoleoyl-CoA => acetyl-CoA + FADH2 + H+ + NADH + 7-Tetradecenoyl Coenzyme A in the mitochondria. Fatty Acid Beta Oxidation (C16:1->C14:1), Mitochondrial, encoded by ACADVL and HADHA and HADHB. PMID 20195903, 20490924, 17143551.
- CoA + FAD + H2O + NAD+ + 7-Tetradecenoyl Coenzyme A => acetyl-CoA + FADH2 + H+ + NADH + 5-Dodecenoyl Coenzyme A in the mitochondria. Fatty Acid Beta Oxidation (C14:1->C12:1), Mitochondrial, encoded by ACADVL and HADHA and HADHB. PMID 20195903, 20490924, 17143551.
- CoA + FAD + H2O + NAD+ + 5-Dodecenoyl Coenzyme A => acetyl-CoA + FADH2 + H+ + NADH + trans-3-decenoyl-CoA in the mitochondria. Fatty Acid Beta Oxidation (C12:1->C10:1), Mitochondrial, encoded by ACADM and ECHS1 and HADH and ACAA2. PMID 20195903, 20490924, 17143551.
- FAD + H2O + 7-Tetradecenoyl Coenzyme A => FADH2 + 3-Hydroxy Tetradecenoyl-7 Coenzyme A in the mitochondria. Fatty Acid Beta Oxidation (C14:1->C14:1Oh), Mitochondrial, encoded by ACADVL and HADHA. PMID 21281499.
- 3-Hydroxy Tetradecenoyl-7 Coenzyme A [mitochondria] <=> 3-Hydroxy Tetradecenoyl-7 Coenzyme A [cytosol]. Transport of 3-Hydroxytetradecenoyl Coenzyme A from Mitochondria into Cytosol, encoded by DBI. PMID 20511713, 11859412, 16908521, 8001684.
- FAD + H2O + palmitoleoyl-CoA => FADH2 + 3-Hydroxyhexadecenoyl Coenzyme A in the mitochondria. Production of 3-Hydroxyhexadecenoylcoa, encoded by ACADVL and HADHA. PMID 9510849, 10657369.
- 3-Hydroxyhexadecenoyl Coenzyme A [mitochondria] <=> 3-Hydroxyhexadecenoyl Coenzyme A [cytosol]. Transport of 3-Hydroxyhexadecenoylcoa from Mitochondria into the Cytosol, encoded by DBI. PMID 20511713, 11859412, 16908521, 8001684.
- L-carnitine + Octadecenoyl Coenzyme A <=> CoA + Octadecenoyl Carnitine (Hypothetical, Position Of Double Bond Unknown) in the cytosol. Transport of Octadecenoyl Coenzyme A into Mitochondrial Matrix, encoded by CPT1A or CPT1C or CPT1B. PMID 10856709, 9063439, 11257506.
- Octadecenoyl Carnitine (Hypothetical, Position Of Double Bond Unknown) [cytosol] <=> Octadecenoyl Carnitine (Hypothetical, Position Of Double Bond Unknown) [mitochondria]. Transport of Octadecenoyl Coenzyme A into Mitochondrial Matrix, encoded by SLC25A20. PMID 10856709, 9063439, 11257506.
- CoA + FAD + H2O + linolenoyl-CoA + NAD+ => acetyl-CoA + FADH2 + H+ + NADH + 7,10,13-Hexadecatrienoyl Coenzyme A in the mitochondria. Fatty Acid Beta Oxidation (C18:3->C16:3), Mitochondrial, encoded by ACADVL and HADHA and HADHB. PMID 20195903, 20490924, 17143551.
- CoA + FAD + H2O + NAD+ + 7,10,13-Hexadecatrienoyl Coenzyme A => acetyl-CoA + FADH2 + H+ + NADH + 5,8,11-Tetradecatrienoyl Coenzyme A in the mitochondria. Fatty Acid Beta Oxidation (C16:3->C14:3), Mitochondrial, encoded by ACADVL and HADHA and HADHB. PMID 20195903, 20490924, 17143551.
- CoA + FAD + H2O + NAD+ + 5,8,11-Tetradecatrienoyl Coenzyme A => acetyl-CoA + FADH2 + H+ + NADH + 3,6,9-Dodecatrienoyl Coenzyme A in the mitochondria. Fatty Acid Beta Oxidation (C14:3->C12:3), Mitochondrial, encoded by ACADVL and HADHA and HADHB. PMID 20195903, 20490924, 17143551.
- 3,6,9-Dodecatrienoyl Coenzyme A => 2,6,9-Dodecatrienoyl Coenzyme A in the mitochondria. Isomerization (C12:3), Mitochondrial, encoded by ECI1. PMID 15351645.
- CoA + H2O + NAD+ + 2,6,9-Dodecatrienoyl Coenzyme A => acetyl-CoA + H+ + NADH + 4,7-Decadienoyl Coenzyme A in the mitochondria. Fatty Acid Beta Oxidation (C12:3->C10:2), Mitochondrial, encoded by ECHS1 and HADH and ACAA2. PMID 20195903, 20490924, 17143551.
- FAD + 4,7-Decadienoyl Coenzyme A => FADH2 + 2,4,7-Decatrienoyl Coenzyme A in the mitochondria. Fatty Acid Beta Oxidation (C10:2->C10:3), Mitochondrial, encoded by ACADM. PMID 15337167.
- H+ + NADPH + 2,4,7-Decatrienoyl Coenzyme A => NADP+ + 3,7-Decadienoyl Coenzyme A in the mitochondria. Fatty Acid Beta Oxidation (C10:3->C10:2), Mitochondrial, encoded by DECR1. PMID 7818482.
- 3,7-Decadienoyl Coenzyme A => 2,7-Decadienoyl Coenzyme A in the mitochondria. Isomerization (C10:2), Mitochondrial, encoded by ECI1. PMID 15351645.
- CoA + H2O + NAD+ + 2,7-Decadienoyl Coenzyme A => acetyl-CoA + H+ + NADH + 5-Octenoyl Coenzyme A in the mitochondria. Fatty Acid Beta Oxidation (C10:2->C8:1), Mitochondrial, encoded by ECHS1 and HADH and ACAA2. PMID 20195903, 20490924, 17143551.
- CoA + FAD + H2O + NAD+ + 5-Octenoyl Coenzyme A => acetyl-CoA + FADH2 + H+ + NADH + 3-Hexenoyl Coenzyme A in the mitochondria. Fatty Acid Beta Oxidation (C8:1->C6:1), Mitochondrial, encoded by ACADM and ECHS1 and HADH and ACAA2. PMID 20195903, 20490924, 17143551.
- 3-Hexenoyl Coenzyme A => (2E)-hexenoyl-CoA in the mitochondria. Isomerization (C6:1), Mitochondrial, encoded by ECI1. PMID 15351645.
- (2E)-hexenoyl-CoA + H+ + NADPH <=> hexanoyl-CoA + NADP+ in the mitochondria. Trans-Hex-2-Enoyl Coenzyme A Reductase (EC 1.3.1.38), encoded by MECR. PMID 12654921. Rhea 44959, 44956; MetaNetX MNXR95370.
- H2O + hexanoyl-CoA => CoA + H+ + hexanoic acid in the mitochondria. Hexanoyl-CoA hydrolase, Mitochondrial, encoded by ACOT9.
- H2O + 7,10,13-Hexadecatrienoyl Coenzyme A => CoA + H+ + (Z,Z,Z)-7,10,13-Hexadecatrienoic Acid in the mitochondria. Hydrolysis of 7, 10, 13-Hexadecatrienoylcoa to 7, 10, 13-Hexadecatrienoic Acid (EC 3.1.2.2), encoded by ACOT7 or ACOT8 or ACOT13 or ACOT2. PMID 11755680.
- 5 CoA + 4 FAD + 5 H2O + 5 NAD+ + oleoyl-CoA => 5 acetyl-CoA + 4 FADH2 + 5 H+ + 5 NADH + octanoyl-CoA in the mitochondria. Beta Oxidation Fatty Acid (EC 4.2.1.74), encoded by ACADM or ACADS. MetaNetX MNXR99317.
- ATP + CoA + elaidate => (2E)-octadecenoyl-CoA + AMP + PPi in the cytosol. Fatty-Acid- Coenzyme A Ligase (EC 6.2.1.3), encoded by ACSL1. PMID 15292367. MetaNetX MNXR99171.
- ATP + CoA + butyrate => AMP + butyryl-CoA + PPi in the mitochondria. Fatty-Acid- Coenzyme A Ligase (Butanoate), Mitochondrial (EC 6.2.1.2), encoded by ACSM1. PMID 11470804, 3297476. MetaNetX MNXR99200.
- CoA + H2O + NAD+ + 4,8-Dimethylnonanoyl Coenzyme A => acetyl-CoA + 3 H+ + NADH + 2,6-Dimethylheptanoyl Coenzyme A in the mitochondria. Beta Oxidation of Long Chain Fatty Acid (EC 1.3.99.3), encoded by ACADM. PMID 9819701. MetaNetX MNXR99270.
- 7 CoA + 7 FAD + 7 H2O + heptadecanoyl-CoA + 7 NAD+ => 7 acetyl-CoA + 7 FADH2 + 7 H+ + 7 NADH + propanoyl-CoA in the mitochondria. Beta Oxidation of Long Chain Fatty Acid (Odd Chain) (EC 1.3.99.3), encoded by ACADM. PMID 2565344. MetaNetX MNXR99312.
- (6Z,9Z)-octadecadienoyl-CoA + 5 CoA + 3 FAD + 5 H2O + 5 NAD+ => 5 acetyl-CoA + 3 FADH2 + 5 H+ + 5 NADH + octanoyl-CoA in the mitochondria. Beta Oxidation of Fatty Acid (EC 4.2.1.74), encoded by ACADM or ACADS. MetaNetX MNXR99322.
- 5 CoA + 2 FAD + gamma-linolenoyl-CoA + 5 H2O + 5 NAD+ => 5 acetyl-CoA + 2 FADH2 + 5 H+ + 5 NADH + octanoyl-CoA in the peroxisome. Beta Oxidation of Long Chain Fatty Acid (EC 4.2.1.74), encoded by (ACAA1 and HSD17B4 and ACOX1) or (ACAA1 and EHHADH and ACOX1). MetaNetX MNXR99326.
- 3-oxo-all-cis-6,9,12,15,18-tetracosapentaenoyl-CoA + CoA + 2 H+ <=> acetyl-CoA + (7Z,10Z,13Z,16Z)-docosatetraenoyl-CoA in the peroxisome. Acetyl Coenzyme A C-Acyltransferase (EC 2.3.1.16), encoded by ACAA1. PMID 11734209.
- CoA + FAD + H2O + NAD+ + (7Z,10Z,13Z,16Z)-docosatetraenoyl-CoA => acetyl-CoA + arachidonyl-CoA + FADH2 + H+ + NADH in the peroxisome. Beta Oxidation of Long Chain Fatty Acid (EC 4.2.1.74), encoded by (ACAA1 and HSD17B4 and ACOX1) or (ACAA1 and EHHADH and ACOX1). MetaNetX MNXR99350.
- arachidonyl-CoA + L-carnitine => CoA + arachidonyl-carnitine in the peroxisome. Palmitoyl Coenzyme A:L-Carnitine O-Palmitoyltransferase (EC 2.3.1.21), encoded by CPT1A and CPT2. PMID 1735445, 1988962, 2355017, 6361812, 7892212. MetaNetX MNXR96400.
- H2O + (7Z,10Z,13Z,16Z)-docosatetraenoyl-CoA => CoA + H+ + adrenic acid in the peroxisome. Peroxisomal Acyl Coenzyme A Thioesterase (EC 4.1.1.65), encoded by ACOT2. PMID 10944470. MetaNetX MNXR103329.
- CoA + FAD + H2O + NAD+ + octanoyl-CoA => acetyl-CoA + FADH2 + H+ + hexanoyl-CoA + NADH in the peroxisome. Fatty Acid Beta Oxidation (C8->C6), Peroxisomal, encoded by ACAA1 and EHHADH and HSD17B4 and ACOX1. PMID 11411544.
- CoA + FAD + H2O + hexanoyl-CoA + NAD+ => acetyl-CoA + butyryl-CoA + FADH2 + H+ + NADH in the peroxisome. Fatty Acid Beta Oxidation (C6->C4), Peroxisomal, encoded by ACAA1 and EHHADH and HSD17B4 and ACOX1. PMID 11356164.
- H2O + hexanoyl-CoA => CoA + H+ + hexanoic acid in the peroxisome. Hexanoyl-CoA hydrolase, Peroxisome, encoded by ACOT8.
- CoA + eicosanoyl-CoA + FAD + H2O + NAD+ => acetyl-CoA + FADH2 + H+ + NADH + stearoyl-CoA in the mitochondria. Beta Oxidation of Long Chain Fatty Acid (EC 4.2.1.74), encoded by ACADM or ACADS. MetaNetX MNXR99336.
- CoA + FAD + H2O + NAD+ + stearoyl-CoA => acetyl-CoA + FADH2 + H+ + NADH + palmitoyl-CoA in the mitochondria. Beta Oxidation of Long Chain Fatty Acid (EC 1.3.99.3), encoded by ACADM or ACADS. PMID 2565344, 3035565. MetaNetX MNXR99313.
- 7 CoA + 7 FAD + 7 H2O + 7 NAD+ + palmitoyl-CoA => 8 acetyl-CoA + 7 FADH2 + 7 H+ + 7 NADH in the mitochondria. Beta Oxidation of Long Chain Fatty Acid (EC 1.3.99.3), encoded by ACADM or ACADS. PMID 2565344, 3035565. MetaNetX MNXR99294.
- 4 CoA + 4 FAD + 4 H2O + 4 NAD+ + palmitoyl-CoA => 4 acetyl-CoA + 4 FADH2 + 4 H+ + 4 NADH + octanoyl-CoA in the mitochondria. Beta Oxidation of Long Chain Fatty Acid (EC 4.2.1.74), encoded by ACADM or ACADS. MetaNetX MNXR99297.
- CoA + FAD + H2O + NAD+ + palmitoyl-CoA => acetyl-CoA + FADH2 + H+ + myristoyl-CoA + NADH in the mitochondria. Fatty Acid Beta Oxidation (C16->C14), Mitochondrial, encoded by ACADVL and HADHA and HADHB. PMID 20195903, 20490924, 17143551. MetaNetX MNXR99295.
- 6 CoA + 6 FAD + 6 H2O + myristoyl-CoA + 6 NAD+ => 7 acetyl-CoA + 6 FADH2 + 6 H+ + 6 NADH in the mitochondria. Beta Oxidation of Long Chain Fatty Acid (EC 1.3.99.3), encoded by ACADM or ACADS. PMID 2565344. MetaNetX MNXR99281.
- myristoyl-CoA + NADP+ <=> (2E)-tetradecenoyl-CoA + H+ + NADPH in the mitochondria. Trans-Tetradec-2-Enoyl Coenzyme A Reductase (EC 1.3.1.38), encoded by MECR. PMID 12654921. MetaNetX MNXR105364.
- CoA + FAD + H2O + myristoyl-CoA + NAD+ => acetyl-CoA + FADH2 + H+ + lauroyl-CoA + NADH in the mitochondria. Fatty Acid Beta Oxidation (C14->C12), Mitochondrial, encoded by ACADVL and HADHA and HADHB. PMID 20195903, 20490924, 17143551. MetaNetX MNXR99282.
- lauroyl-CoA + NADP+ <=> (2E)-dodecenoyl-CoA + H+ + NADPH in the mitochondria. Trans-Dodec-2-Enoyl Coenzyme A Reductase (EC 1.3.1.38), encoded by MECR. PMID 12654921. MetaNetX MNXR95373.
- CoA + FAD + H2O + lauroyl-CoA + NAD+ => acetyl-CoA + decanoyl-CoA + FADH2 + H+ + NADH in the mitochondria. Fatty Acid Beta Oxidation (C12->C10), Mitochondrial, encoded by ACADM and ECHS1 and HADH and ACAA2. PMID 20195903, 20490924, 17143551. MetaNetX MNXR99273.
- decanoyl-CoA + NADP+ <=> (2E)-decenoyl-CoA + H+ + NADPH in the mitochondria. Trans-Dec-2-Enoyl Coenzyme A Reductase (EC 1.3.1.38), encoded by MECR. PMID 12654921. Rhea 44963, 44960; MetaNetX MNXR95372.
- FAD + H2O + lauroyl-CoA => (S)-3-hydroxydodecanoyl-CoA + FADH2 in the mitochondria. Fatty Acid Beta Oxidation (C12->Ohc12), Mitochondrial, encoded by ACADM and ECHS1. PMID 1730577.
- (S)-3-hydroxydodecanoyl-CoA [mitochondria] <=> (S)-3-hydroxydodecanoyl-CoA [cytosol]. Transport of (S)-3-Hydroxydodecanoyl Coenzyme A from Mitochondria into the Cytosol, encoded by DBI. PMID 20511713, 11859412, 16908521, 8001684. MetaNetX MNXR100585.
- FAD + H2O + myristoyl-CoA => (S)-3-hydroxytetradecanoyl-CoA + FADH2 in the mitochondria. Fatty Acid Beta Oxidation (C14->C14Oh), Mitochondrial, encoded by ACADVL and HADHA. PMID 11427448.
- (S)-3-hydroxytetradecanoyl-CoA [mitochondria] <=> (S)-3-hydroxytetradecanoyl-CoA [cytosol]. Transport of (S)-3-Hydroxytetradecanoyl Coenzyme A from Mitochondria into the Cytosol, encoded by DBI. PMID 20511713, 11859412, 16908521, 8001684. MetaNetX MNXR100743.
- FAD + H2O + palmitoyl-CoA => FADH2 + 3-Hydroxyhexadecanoyl Coenzyme A in the mitochondria. Fatty Acid Beta Oxidation (C16->C16Oh), Mitochondrial, encoded by ACADVL and HADHA. PMID 9510849, 10657369.
- 3-Hydroxyhexadecanoyl Coenzyme A [mitochondria] <=> 3-Hydroxyhexadecanoyl Coenzyme A [cytosol]. Transport of 3-Hydroxyhexadecanoylcoa from Mitochondria into the Cytosol, encoded by DBI. PMID 20511713, 11859412, 16908521, 8001684. MetaNetX MNXR100586.
- FAD + H2O + stearoyl-CoA => FADH2 + (S)-3-Hydroxyoctadecanoyl Coenzyme A in the mitochondria. Fatty Acid Beta Oxidation (C18->C18Oh), Mitochondrial, encoded by ACADVL and HADHA. PMID 11751554.
- (S)-3-Hydroxyoctadecanoyl Coenzyme A [mitochondria] <=> (S)-3-Hydroxyoctadecanoyl Coenzyme A [cytosol]. Transport of (S)-3-Hydroxyoctadecanoyl Coenzyme A from Mitochondria into the Cytosol, encoded by DBI. PMID 20511713, 11859412, 16908521, 8001684.
- CoA + dihomo-gamma-linolenoyl-CoA + FAD + H2O + NAD+ => acetyl-CoA + FADH2 + gamma-linolenoyl-CoA + H+ + NADH in the mitochondria. Beta Oxidation of Fatty Acid (EC 4.2.1.74), encoded by ACADM or ACADS. MetaNetX MNXR99339.
- 5 CoA + gamma-linolenoyl-CoA + 5 H2O + 5 NAD+ + 2 O2 => 5 acetyl-CoA + 5 H+ + 2 H2O2 + 5 NADH + octanoyl-CoA in the mitochondria. Beta Oxidation of Fatty Acid (EC 4.2.1.74), encoded by ACADM or ACADS. MetaNetX MNXR99326.
- (8Z,11Z,14Z,17Z)-eicosatetraenoyl-CoA + CoA + FAD + H2O + NAD+ => (6Z,9Z,12Z,15Z)-octadecatetraenoyl-CoA + acetyl-CoA + FADH2 + H+ + NADH in the mitochondria. Beta Oxidation Fatty Acid (EC 4.2.1.74), encoded by ACADM or ACADS. MetaNetX MNXR99341.
- (6Z,9Z,12Z,15Z)-octadecatetraenoyl-CoA + 5 CoA + FAD + 5 H2O + 5 NAD+ => 5 acetyl-CoA + FADH2 + 5 H+ + 5 NADH + octanoyl-CoA in the mitochondria. Beta Oxidation of Fatty Acid (EC 4.2.1.74), encoded by ACADM or ACADS. MetaNetX MNXR99330.
- (6Z,9Z,12Z,15Z)-octadecatetraenoyl-CoA + CoA + FAD + H2O + NAD+ => acetyl-CoA + FADH2 + H+ + NADH + 4,7,10,13-Hexadecatetraenoyl Coenzyme A in the mitochondria. Fatty Acid Beta Oxidation (C18:4->C16:4), Mitochondrial, encoded by ACADVL and HADHA and HADHB. PMID 20195903, 20490924, 17143551.

Subsystem: Fatty acid oxidation